L-lysine biosynthesis III in Pseudomonas putida KT2440
Subsystem of RA7 (SystemsBioinformatics/pub-data), a genome-scale metabolic model of Pseudomonas putida KT2440. It holds 5 reactions and 9 genes.

1. aspartate semialdehyde dehydrogenase;aspartate-semialdehyde dehydrogenase;aspartate-beta-semialdehyde dehydrogenase, EC 1.2.1.11
   L-aspartate-semialdehyde + NADP+ + phosphate <=> L-aspartyl-4-phosphate + NADPH + H+  (system)
   Genes: PP_1989 or PP_1992

2. aspartate kinase;aspartokinase, EC 2.7.2.4
   ATP + L-aspartate <=> ADP + L-aspartyl-4-phosphate  (system)
   Genes: PP_4473

3. diaminopimelate decarboxylase, EC 4.1.1.20
   meso-diaminopimelate + H+ => CO2 + L-lysine  (system)
   Genes: PP_2077 or PP_5227

4. 4-hydroxy-tetrahydrodipicolinate synthase, EC 4.3.3.7
   L-aspartate-semialdehyde + pyruvate => (2S,4S)-4-hydroxy-2,3,4,5-tetrahydrodipicolinate + H+ + H2O  (system)
   Genes: PP_1237 or PP_2036 or PP_2639
   Evidence: PMID 20503968

5. 4-hydroxy-tetrahydrodipicolinate reductase, EC 1.17.1.8
   (2S,4S)-4-hydroxy-2,3,4,5-tetrahydrodipicolinate + NADPH + H+ => (S)-2,3,4,5-tetrahydrodipicolinate + NADP+ + H2O  (system)
   Genes: PP_4725
   Evidence: PMID 4378965